# Carbon fixation in photosynthetic organisms - Endozoicomonas sp. GU-1
KEGG pathway eng00710
Organism: Endozoicomonas sp. GU-1 (Prokaryotes > Bacteria > other Gammaproteobacteria > Endozoicomonas)
The steps and any description are KEGG's general ones. This genome's genes are matched to them by orthology.
Only part of this genome's gene assignments is listed here.
Class: Metabolism > Energy metabolism

CAM (Crassulacean acid metabolism), dark (module M00168, complete in this genome):
1) Phosphoenolpyruvate + CO2 => Oxaloacetate. Orthophosphate + Oxaloacetate <=> H2O + Phosphoenolpyruvate + CO2 (R00345, EC 4.1.1.31). Catalysed by phosphoenolpyruvate carboxylase: ppc (O2T12_20435).
2) Oxaloacetate => (S)-Malate. (S)-Malate + NAD+ <=> Oxaloacetate + NADH + H+ (R00342, EC 1.1.1.37). Catalysed by malate dehydrogenase: O2T12_05345.

Reductive pentose phosphate cycle (Calvin cycle) (module M00165, partly present):
1) CO2 + D-Ribulose 1,5-bisphosphate => 3-Phospho-D-glycerate. Reaction R00024.
2) 3-Phospho-D-glycerate => 3-Phospho-D-glyceroyl phosphate. ATP + 3-Phospho-D-glycerate <=> ADP + 3-Phospho-D-glyceroyl phosphate (R01512, EC 2.7.2.3). Catalysed by phosphoglycerate kinase: O2T12_23495.
3) 3-Phospho-D-glyceroyl phosphate => D-Glyceraldehyde 3-phosphate. D-Glyceraldehyde 3-phosphate + Orthophosphate + NAD+ <=> 3-Phospho-D-glyceroyl phosphate + NADH + H+ (R01061, EC 1.2.1.12). Catalysed by glyceraldehyde 3-phosphate dehydrogenase (phosphorylating): gap (O2T12_19855).
4) D-Glyceraldehyde 3-phosphate <=> Glycerone phosphate (R01015, EC 5.3.1.1). Catalysed by triosephosphate isomerase (TIM): tpiA (O2T12_03785).
5) D-Glyceraldehyde 3-phosphate + Glycerone phosphate => D-Fructose 1,6-bisphosphate. D-Fructose 1,6-bisphosphate <=> Glycerone phosphate + D-Glyceraldehyde 3-phosphate (R01068, EC 4.1.2.13). Catalysed by fructose-bisphosphate aldolase, class II: fbaA (O2T12_19870).
6) D-Fructose 1,6-bisphosphate => D-Fructose 6-phosphate. D-Fructose 1,6-bisphosphate + H2O <=> D-Fructose 6-phosphate + Orthophosphate (R00762, EC 3.1.3.11). Catalysed by fructose-1,6-bisphosphatase II: glpX (O2T12_03330).
7) D-Fructose 6-phosphate + D-Glyceraldehyde 3-phosphate <=> D-Erythrose 4-phosphate + D-Xylulose 5-phosphate (R01067, EC 2.2.1.1). Catalysed by transketolase: tkt (O2T12_23420).
8) D-Erythrose 4-phosphate + Glycerone phosphate => Sedoheptulose 1,7-bisphosphate. Sedoheptulose 1,7-bisphosphate <=> Glycerone phosphate + D-Erythrose 4-phosphate (R01829, EC 4.1.2.13). Catalysed by fructose-bisphosphate aldolase, class II: fbaA.
9) From the product of step 7: D-Erythrose 4-phosphate + D-Fructose 6-phosphate => Sedoheptulose 7-phosphate + D-Glyceraldehyde 3-phosphate. Sedoheptulose 7-phosphate + D-Glyceraldehyde 3-phosphate <=> D-Erythrose 4-phosphate + D-Fructose 6-phosphate (R08575, EC 2.2.1.2). Catalysed by transaldolase: tal (O2T12_03035).
10) From the product of step 8: Sedoheptulose 1,7-bisphosphate => Sedoheptulose 7-phosphate. Reaction R01845.
11) Sedoheptulose 7-phosphate + D-Glyceraldehyde 3-phosphate <=> D-Ribose 5-phosphate + D-Xylulose 5-phosphate (R01641, EC 2.2.1.1). Catalysed by transketolase: tkt.
12) D-Ribose 5-phosphate => D-Ribulose 5-phosphate. Reaction R01056.
13) From the product of step 11: D-Xylulose 5-phosphate => D-Ribulose 5-phosphate. D-Ribulose 5-phosphate <=> D-Xylulose 5-phosphate (R01529, EC 5.1.3.1). Catalysed by ribulose-phosphate 3-epimerase: rpe (O2T12_06045).
14) D-Ribulose 5-phosphate => D-Ribulose 1,5-bisphosphate. Reaction R01523.

Further reactions:
- Oxaloacetate => Phosphoenolpyruvate. ATP + Oxaloacetate <=> ADP + Phosphoenolpyruvate + CO2 (R00341, EC 4.1.1.49). Catalysed by phosphoenolpyruvate carboxykinase (ATP): pckA (O2T12_23300).
- (S)-Malate <=> Pyruvate + CO2. (S)-Malate + NADP+ <=> Pyruvate + CO2 + NADPH + H+ (R00216, EC 1.1.1.40). Catalysed by malate dehydrogenase (oxaloacetate-decarboxylating)(NADP+): O2T12_07580.

Modules complete in this genome:
- CAM (Crassulacean acid metabolism), dark (M00168)
